De Novo Triacylglycerol Biosynthesis TG(20:1(11Z)/22:5(4Z,7Z,10Z,13Z,16Z)/24:0) (SMP0076459, PW077475)

Organism: Bos taurus
Category: Metabolic

Description
A triglyceride (TG, triacylglycerol, TAG, or triacylglyceride) is an ester derived from glycerol and three fatty acids. Triglycerides are the main constituents of body fat in humans and other animals, as well as vegetable fat. They are also present in the blood to enable the bidirectional transference of adipose fat and blood glucose from the liver, and are a major component of human skin oils (Wikipedia). De novo biosynthesis of triglycerides is also known as the phosphatidic acid pathway, and it is mainly associated with the liver and adipose tissue. All membrane-localized enzymes are coloured dark green in the image. First, dihydroxyacetone phosphate (or glycerone phosphate) from glycolysis is used by the cytosolic enzyme glycerol-3-phosphate dehydrogenase [NAD(+)] to synthesize sn-glycerol 3-phosphate. Second, the mitochondrial outer membrane enzyme glycerol-3-phosphate acyltransferase esterifies an acyl-group to the sn-1 position of sn-glycerol 3-phosphate to form 1-acyl-sn-glycerol 3-phosphate (lysophosphatidic acid or LPA). The next three steps are localized to the endoplasmic reticulum membrane. The enzyme 1-acyl-sn-glycerol-3-phosphate acyltransferase converts LPA into phosphatidic acid (1,2-diacyl-sn-glycerol 3-phosphate) by esterifying an acyl-group to the sn-2 position of the glycerol backbone. Next, magnesium-dependent phosphatidate phosphatase catalyzes the conversion of phosphatidic acid into diacylglycerol. Last, the enzyme diacylglycerol O-acyltransferase synthesizes triacylglycerol from diacylglycerol and a fatty acyl-CoA.

Reactions
1. NADH + Dihydroxyacetone phosphate + Hydrogen Ion => NAD + Glycerol 3-phosphate; enzyme: Glycerol-3-phosphate dehydrogenase [NAD(+)], cytoplasmic (GPD1)
2. Gondoyl-CoA + Glycerol 3-phosphate => Coenzyme A + LPA(20:1(11Z)/0:0); enzyme: Dihydroxyacetone phosphate acyltransferase (GNPAT)
3. Transport: LPA(20:1(11Z)/0:0) [Mitochondrial Outer Membrane] => LPA(20:1(11Z)/0:0) [Endoplasmic Reticulum Membrane]
4. Osbondoyl-CoA + LPA(20:1(11Z)/0:0) => Coenzyme A + PA(20:1(11Z)/22:5(4Z,7Z,10Z,13Z,16Z)); enzyme: 1-acyl-sn-glycerol-3-phosphate acyltransferase alpha (AGPAT1)
5. Water + PA(20:1(11Z)/22:5(4Z,7Z,10Z,13Z,16Z)) => DG(20:1(11Z)/22:5(4Z,7Z,10Z,13Z,16Z)/0:0) + Phosphate; enzyme: Lipin 1 (LPIN1)
6. Tetracosanoyl-CoA + DG(20:1(11Z)/22:5(4Z,7Z,10Z,13Z,16Z)/0:0) => Coenzyme A + TG(20:1(11Z)/22:5(4Z,7Z,10Z,13Z,16Z)/24:0); enzyme: Diacylglycerol O-acyltransferase 1 (DGAT1)

Linked pathways
Glycolysis via Dihydroxyacetone phosphate

Proteins
Glycerol-3-phosphate dehydrogenase [NAD(+)], cytoplasmic (GPD1, Q5EA88); Dihydroxyacetone phosphate acyltransferase (GNPAT, A4IF87); Lipin 1 (LPIN1, E1BPE8); Diacylglycerol O-acyltransferase 1 (DGAT1, Q8MK44); 1-acyl-sn-glycerol-3-phosphate acyltransferase alpha (AGPAT1, Q95JH2)

Metabolites
Coenzyme A; DG(20:1(11Z)/22:5(4Z,7Z,10Z,13Z,16Z)/0:0); Dihydroxyacetone phosphate; Glycerol 3-phosphate; Gondoyl-CoA; Hydrogen Ion; LPA(20:1(11Z)/0:0); NAD; NADH; Osbondoyl-CoA; PA(20:1(11Z)/22:5(4Z,7Z,10Z,13Z,16Z)); Phosphate; TG(20:1(11Z)/22:5(4Z,7Z,10Z,13Z,16Z)/24:0); Tetracosanoyl-CoA; Water

References
PMID 8944226